Retinol metabolism in Limosilactobacillus reuteri SD2112
Subsystem of Lactobacillus reuteri SD2112 (Tjmoutinho/Lactobacillus), a genome-scale metabolic model of Limosilactobacillus reuteri SD2112. It holds 4 reactions and 3 genes.
The model file names no subsystems; reactions are grouped by the subsystem or pathway that their identifiers have in BiGG, VMH, KEGG or MetaCyc, so a group may be only a fragment of its pathway.

1. Palmitoyl-CoA:retinol O-acyltransferase (rxn01701_c), EC 2.3.1.76
   Palmitoyl-CoA + Retinol <=> CoA + Retinol palmitate  (cytosol)
   Genes: 491077_._3_._peg_._1068

2. Acyl-CoA:retinol O-acyltransferase (rxn06160_c), EC 2.3.1.76
   Retinol + Acyl-CoA <=> CoA + H+ + Retinyl ester  (cytosol)
   Genes: 491077_._3_._peg_._1068

3. Retinol:NAD+ oxidoreductase (rxn01530_c), EC 1.1.1.1, 1.1.1.105
   NAD + Retinol <=> NADH + H+ + Retinal  (cytosol)
   Genes: 491077_._3_._peg_._669 or 491077_._3_._peg_._989

4. Palmitoyl-CoA:retinol O-acyltransferase (rxn11892_c), EC 2.3.1.76
   Palmitoyl-CoA + 11-cis-Retinol <=> CoA + 11-cis-Retinyl palmitate  (cytosol)
   Genes: 491077_._3_._peg_._1068

Genes: 491077_._3_._peg_._1068, 491077_._3_._peg_._669, 491077_._3_._peg_._989